EMBL GEMs Chlorobium phaeobacteroides BS1: Methionine Metabolism
Organism: Chlorobium phaeobacteroides BS1
15 reactions and 12 genes.
The model file names no subsystems; reactions are grouped by the subsystem or pathway that their identifiers have in BiGG, VMH, KEGG or MetaCyc, so a group may be only a fragment of its pathway.

reaction | equation | compartment | EC | gene rule | PMID
Homoserine O trans acetylase | Acetyl-CoA + L-Homoserine <-> CoA + O Acetyl L homoserine | cytosol | 2.3.1.31 | WP_012474259.1 | -
O acetylhomoserine  thiol  lyase | Hydrogen sulfide + O Acetyl L homoserine -> Acetate + H+ + L-Homocysteine | cytosol | 2.5.1.49 | WP_012474093.1 or WP_041471291.1 | -
Adenosylhomocysteinase | S-Adenosyl-L-homocysteine + H2O <-> Adenosine + L-Homocysteine | cytosol | 3.3.1.1 | WP_012475038.1 | -
Cystathionine beta synthase | L-Homocysteine + L-Serine -> L-Cystathionine + H2O | cytosol | 4.2.1.22 | WP_012475547.1 | -
Cystathionine b-lyase | L-Cystathionine + H2O -> L-Homocysteine + Ammonium + Pyruvate | cytosol | 4.4.1.8 | - | -
Methionine synthase | 5-Methyltetrahydrofolate + L-Homocysteine -> H+ + L-Methionine + 5,6,7,8-Tetrahydrofolate | cytosol | 2.1.1.13 | WP_012475469.1 | -
Methionine adenosyltransferase | ATP + H2O + L-Methionine -> S-Adenosyl-L-methionine + Phosphate + Diphosphate | cytosol | 2.5.1.6 | WP_012475217.1 or WP_041471342.1 | -
Cytosine 5 methyltransferase | S-Adenosyl-L-methionine + Cytosine <-> S-Adenosyl-L-homocysteine + H+ + 5-Methylcytosine | cytosol | 2.1.1.37 | - | -
Methionine oxidation (spontaneous) | Hydrogen peroxide + L-Methionine -> H2O + L-Methionine Sulfoxide | cytosol | - | none (spontaneous) | -
L-methionine-S-oxide reductase | L-Methionine Sulfoxide + Reduced thioredoxin -> H2O + L-Methionine + Oxidized thioredoxin | cytosol | 1.8.4.14 | WP_012474500.1 | -
Methionine oxidation 2 (spontaneous) | Hydrogen peroxide + L-Methionine -> H2O + L-methionine-R-sulfoxide | cytosol | - | none (spontaneous) | -
L-methionine-R-sulfoxide reductase | L-methionine-R-sulfoxide + Reduced thioredoxin -> H2O + L-Methionine + Oxidized thioredoxin | cytosol | 1.8.4.14 | WP_012473564.1 or WP_012474500.1 or (WP_012473564.1 and WP_012474626.1) or (WP_012473564.1 and WP_012474874.1) | -
METS | 5-Methyltetrahydrofolate + L-Homocysteine -> L-Methionine + 5,6,7,8-Tetrahydrofolate | cytosol | 2.1.1.13 | WP_012475469.1 | -
Homoserine O-succinyltransferase | L-Homoserine + Succinyl-CoA -> CoA + O-Succinyl-L-homoserine | cytosol | 2.3.1.46 | - | -
O-succinylhomoserine lyase (L-cysteine) | L-Cysteine + O-Succinyl-L-homoserine -> L-Cystathionine + H+ + Succinate | cytosol | 2.5.1.48 | WP_041471291.1 | -